# De Novo Triacylglycerol Biosynthesis TG(20:0/18:1(9Z)/24:1(15Z)) (SMP0152762, PW154431)

Organism: Bos taurus
Category: Metabolite Pathway / Metabolic
Propagated by homology from SMP0019100

## Summary
A triglyceride (TG, triacylglycerol, TAG, or triacylglyceride) is an ester derived from glycerol and three fatty acids. Triglycerides are the main constituents of body fat in humans and other animals, as well as vegetable fat. They are also present in the blood to enable the bidirectional transference of adipose fat and blood glucose from the liver, and are a major component of human skin oils. (Wikipedia) De novo biosynthesis of triglycerides is also known as the phosphatidic acid pathway, and it is mainly associated with the liver and adipose tissue. All membrane-localized enzymes are coloured dark green in the image. First, dihydroxyacetone phosphate (or glycerone phosphate) from glycolysis is used by the cytosolic enzyme glycerol-3-phosphate dehydrogenase [NAD(+)] to synthesize sn-glycerol 3-phosphate. Second, the mitochondrial outer membrane enzyme glycerol-3-phosphate acyltransferase esterifies an acyl-group to the sn-1 position of sn-glycerol 3-phosphate to form 1-acyl-sn-glycerol 3-phosphate (lysophosphatidic acid or LPA). The next three steps are localized to the endoplasmic reticulum membrane. The enzyme 1-acyl-sn-glycerol-3-phosphate acyltransferase converts LPA into phosphatidic acid (1,2-diacyl-sn-glycerol 3-phosphate) by esterifying an acyl-group to the sn-2 position of the glycerol backbone. Next, magnesium-dependent phosphatidate phosphatase catalyzes the conversion of phosphatidic acid into diacylglycerol. Last, the enzyme diacylglycerol O-acyltransferase synthesizes triacylglycerol from diacylglycerol and a fatty acyl-CoA.

## Proteins
Glycerol-3-phosphate dehydrogenase [NAD(+)], cytoplasmic (GPD1, Q5EA88)

## Metabolites
Coenzyme A; DG(20:0/18:1(9Z)/0:0); Dihydroxyacetone phosphate; Eicosanoyl-CoA; Glycerol 3-phosphate; Hydrogen Ion; LysoPA(20:0/0:0); NAD; NADH; Nervonoyl-CoA; Oleoyl-CoA; PA(20:0/18:1(9Z)); Phosphate; TG(20:0/18:1(9Z)/24:1(15Z)); Water

## Reactions among these elements
1. Dihydroxyacetone phosphate + NADH => Glycerol 3-phosphate + NAD; enzyme: Glycerol-3-phosphate dehydrogenase [NAD(+)], cytoplasmic (GPD1)
2. Eicosanoyl-CoA + Glycerol 3-phosphate => Coenzyme A + LysoPA(20:0/0:0); enzyme: Glycerol-3-phosphate acyltransferase (GNPAT)
3. LysoPA(20:0/0:0) + Oleoyl-CoA => Coenzyme A + PA(20:0/18:1(9Z)); enzyme: 1-Acyl-sn-glycerol-3-phosphate acyltransferase
4. PA(20:0/18:1(9Z)) + Water => DG(20:0/18:1(9Z)/0:0) + Phosphate; enzyme: Phosphatidate phosphatase
5. DG(20:0/18:1(9Z)/0:0) + Nervonoyl-CoA => TG(20:0/18:1(9Z)/24:1(15Z)) + Coenzyme A; enzyme: Diacylglycerol O-acyltransferase

## References
PMID 16305752, PMID 16276094, PMID 11860120, PMID 19393038, PMID 11827942, PMID 12077321